One subsystem of 2702.439 (emmamglass/bacterialvaginosis_interactions), a genome-scale metabolic model of Gardnerella vaginalis: 5 reactions and 4 genes.
The model file names no subsystems; reactions are grouped by the subsystem or pathway that their identifiers have in BiGG, VMH, KEGG or MetaCyc, so a group may be only a fragment of its pathway.
The model names genes by KEGG entries, such as clt:CM240_0372. These are probably homologs, not this organism's own genes.

1. 5-amino-6-(5-phosphoribitylamino)uracil phosphatase, EC 3.1.3.-, 3.1.3.104
   5-Amino-6--5-phosphoribitylaminouracil + H2O → 4--1-D-Ribitylamino-5-aminouracil + Phosphate  (cytosol)
   Genes: clt:CM240_0372

2. FAD nucleotidohydrolase, EC 3.6.1.18, 3.6.1.9
   FAD + H2O → FMN + AMP + 2 H+  (cytosol)

3. ATP:riboflavin 5'-phosphotransferase, EC 2.7.1.26
   Riboflavin + ATP ⇌ FMN + ADP  (cytosol)
   Genes: pra:PALO_10240 or gvg:HMPREF0421_20346 or sbr:SY1_23010

4. Fmn Hydrolase, EC 3.1.3.-, 3.1.3.102, 3.1.3.2
   H2O + FMN → Phosphate + H+ + Riboflavin  (cytosol)
   Genes: pra:PALO_10240

5. ATP:FMN adenylyltransferase, EC 2.7.7.2
   ATP + FMN → FAD + PPi  (cytosol)
   Genes: gvg:HMPREF0421_20346 or sbr:SY1_23010

Subsystem: Riboflavin metabolism